ROS detoxification in Enterococcus faecium VAN 342
Subsystem of AGORA2 Enterococcus faecium VAN 342, a genome-scale metabolic model of Enterococcus faecium VAN 342, version 2.01. It holds 3 reactions and 3 genes.

1. Superoxide Dismutase, EC 1.15.1.1
   2 H+ + 2 superoxide → Hydrogen peroxide + O2  (cytosol)
   Genes: SKY_RS10360

2. hydrogen peroxide reductase (thioredoxin), EC 1.11.1.7
   Hydrogen peroxide + Reduced thioredoxin → 2 H2O + Oxidized thioredoxin  (cytosol)
   Genes: SKY_RS15030

3. Hydrogen-Peroxide:Hydrogen-Peroxide Oxidoreductase Ec:1.11.1.6
   2 Hydrogen peroxide → 2 H2O + O2  (cytosol)
   Genes: SKY_RS14030